One subsystem of Nostoc-punctiforme (paromita98/RECONSTRUCTION-OF-GENOME-SCALE-METABOLIC-MODEL), a genome-scale metabolic model of Nostoc punctiforme: 8 reactions and 11 genes.

- H+ + L-Lysine => CO2 + Cadaverine in the cytosol. L-lysine carboxy-lyase (cadaverine-forming) (EC 4.1.1.18), no gene assigned. KEGG R00462; MetaNetX MNXR101256.
- 2 H+ + NADH + beta-Alanine <=> H2O + NAD + 3-Aminopropanal in the cytosol. 3-aminopropanal:NAD+ oxidoreductase (EC 1.2.1.3, 1.1.1.70), encoded by NC_010628_1_1438406_1439881 or NC_010628_1_6551287_6552795 or NC_010628_1_981508_982773. KEGG R00904; MetaNetX MNXR95748.
- 2-Oxoglutarate + Putrescine => L-Glutamate + 4-Aminobutanal in the cytosol. putrescine:2-oxoglutarate aminotransferase (EC 2.6.1.82), encoded by NC_010628_1_2377474_2378652 or NC_010628_1_6144831_6143620. KEGG R01155; MetaNetX MNXR103337.
- 2-Oxoglutarate + 5-Aminopentanoate <=> L-Glutamate + 5-Oxopentanoate in the cytosol. 5-Aminopentanoate:2-oxoglutarate aminotransferase (EC 2.6.1.48), encoded by NC_010628_1_2377417_2378664 or NC_010628_1_6144771_6143614. KEGG R02274; MetaNetX MNXR95904.
- H2O + NAD + 5-Oxopentanoate <=> 2 H+ + NADH + Glutarate in the cytosol. glutarate-semialdehyde:NAD+ oxidoreductase (EC 1.2.1.20), encoded by NC_010628_1_1438421_1439863 or NC_010628_1_4071061_4069730 or NC_010628_1_5750450_5749086 or NC_010628_1_6551287_6552795. KEGG R02401; MetaNetX MNXR102248.
- H2O + NAD + 4-Aminobutanal => 2 H+ + NADH + GABA in the cytosol. 4-aminobutanal:NAD+ 1-oxidoreductase (EC 1.2.1.3, 1.1.1.70), encoded by NC_010628_1_1438439_1439884 or NC_010628_1_6551287_6552795 or NC_010628_1_981508_982773. KEGG R02549; MetaNetX MNXR95191.
- 4-Aminobutanal <=> H2O + 1-Pyrroline in the cytosol. rxn05118 (EC 2.6.1.82), encoded by NC_010628_1_2377474_2378652 or NC_010628_1_6144831_6143620. KEGG R07408; MetaNetX MNXR103470.
- 2 H2O + NAD + 1-Pyrroline => 2 H+ + NADH + GABA in the cytosol. 1-pyrroline dehydrogenase (EC 1.2.1.19, 1.5.1.35), no gene assigned. MetaNetX MNXR114986.

Subsystem: L-lysine degradation I